1338_or_mb1_mdr_rdr_dp_mb2_lib_bz_fix (JorgeAEP/JorgeEspejel_MasterThesis), a genome-scale metabolic model of an organism or community that the file does not name: subsystems with one or two reactions
The model file names no subsystems; reactions are grouped by the subsystem or pathway that their identifiers have in BiGG, VMH, KEGG or MetaCyc, so a group may be only a fragment of its pathway.

1. R Propane 1 2 diol dehydratase
   (R)-Propane-1,2-diol → H2O + Propanal  (cytosol)
2. Methylmalonate-semialdehyde dehydrogenase (propanol), EC 1.2.1.87
   CoA + NAD+ + Propanal → H+ + NADH + Propanoyl-CoA  (cytosol)
   Genes: JHFHOD_01024
Subsystem: 1 2 Propanediol Catabolism

1. 2-dehydropantoate formaldehyde-lyase (3-methyl-2-oxobutanoate-forming), EC 2.1.2.11, 4.1.2.12
   2-Dehydropantoate ⇌ 3-Methyl-2-oxobutanoate + Formaldehyde  (cytosol)
   Genes: JHFHOD_00123
2. Pantoate---beta-alanine ligase, EC 6.3.2.1
   Beta-Alanine + ATP + (R)-Pantoate → AMP + H+ + (R)-Pantothenate + Diphosphate  (cytosol)
   Genes: JHFHOD_00118
Subsystem: Pantothenate and CoA biosynthesis

1. 3-Aminopropanoate 2-oxoglutarate aminotransferase
   2-Oxoglutarate + Beta-Alanine ⇌ L-Glutamate + Malonate semialdehyde  (cytosol)
   Genes: JHFHOD_05015
2. Acetamidase, EC 3.5.1.4
   Acetamide + H2O → Acetate + Ammonium  (cytosol)
   Genes: JHFHOD_01341
Subsystem: Alanine, aspartate and glutamate metabolism

1. 3-oxoadipyl-CoA thiolase, EC 2.3.1.16, 2.3.1.174
   CoA + 3-Oxoadipyl-CoA → Acetyl-CoA + Succinyl-CoA  (cytosol)
   Genes: JHFHOD_02553
Subsystem: Benzoate degradation

1. 4-Aminobutyraldehyde:NAD+ oxidoreductase, EC 1.2.1.3
   4-Aminobutanal + H2O + NADP+ ⇌ 4-Aminobutanoate + 2 H+ + NADPH  (cytosol)
   Genes: JHFHOD_00225 or JHFHOD_02614
Subsystem: Urea cycle and metabolism of amino groups

1. Aldehyde dehydrogenase  4 hydroxyphenylacetaldehyde  NAD, EC 1.2.1.53
   4-Hydroxyphenylacetaldehyde + H2O + NAD+ ⇌ 4-Hydroxyphenylacetate + 2 H+ + NADH  (cytosol)
   Genes: JHFHOD_03220
2. OPET decarboxylase
   5-Carboxy-2-oxohept-3-enedioate + H+ → 2-Hydroxyhepta-2-4-dienedioate + CO2  (cytosol)
   Genes: JHFHOD_01771
Subsystem: Aromatic Acid Breakdown

1. Alpha-N-arabinofuranosidase
   Alpha-L-Arabinan (3 subunits) + 2 H2O → 3 L-Arabinose  (extracellular space)
   Genes: JHFHOD_05051
2. Arabinose reductase, EC 1.1.1.2, 1.1.1.21
   L-Arabinose + H+ + NADPH → L Arabinitol + NADP+  (cytosol)
   Genes: JHFHOD_00381
Subsystem: Pentose and glucuronate interconversions

1. [acyl-carrier-protein] phosphodiesterase, EC 3.1.4.14
   Acyl carrier protein + H2O → Apoprotein + 2 H+ + Pantetheine 4'-phosphate  (cytosol)
   Genes: JHFHOD_00392 or JHFHOD_00736
2. MNXR85327, EC 3.5.1.90
   Adenosyl cobinamide + H2O ⇌ Adenosyl-cobyric acid + 1-Aminopropan-2-ol  (cytosol)
Subsystem: Vitamins & Cofactor Biosynthesis

1. Acetoin dehydrogenase
   R Acetoin + CoA + NAD+ → Acetaldehyde + Acetyl-CoA + H+ + NADH  (cytosol)
   Genes: JHFHOD_02702 or JHFHOD_05648
Subsystem: Alternate Carbon, Butanediol Metabolism

1. Acylphosphatase (2), EC 3.6.1.7
   Acetyl phosphate + H2O → Acetate + H+ + Phosphate  (cytosol)
   Genes: JHFHOD_04768
Subsystem: Pyruvate Met

1. Deoxycytidine kinase, EC 2.7.1.145, 2.7.1.213, 2.7.1.74
   ATP + Deoxycytidine → ADP + DCMP + H+  (cytosol)
   Genes: JHFHOD_04076
2. Uricase, EC 1.7.3.3
   2 H2O + O2 + Urate → Allantoin + CO2 + Hydrogen peroxide  (cytosol)
   Genes: JHFHOD_00379
Subsystem: Nucleotides and nucleic acids

1. Adenylate kinase (d form)
   DAMP + DATP ⇌ 2 DADP  (cytosol)
   Genes: JHFHOD_02881
2. Sulfate adenylyltransferase, EC 2.7.7.4
   ATP + H+ + Sulfate → Adenosine 5'-phosphosulfate + Diphosphate  (cytosol)
   Genes: JHFHOD_01744 or (JHFHOD_01743 and JHFHOD_01744)
Subsystem: Nucleotides

1. Phosphoribosylaminoimidazole carboxylase  ATP dependent
   5-amino-1-(5-phospho-D-ribosyl)imidazole + ATP + CO2 + H2O → 5-amino-1-(5-phospho-D-ribosyl)imidazole-4-carboxylate + ADP + 2 H+ + Phosphate  (cytosol)
   Genes: JHFHOD_00498
2. Phosphoribosylamine---glycine ligase, EC 6.3.4.13
   ATP + Glycine + 5-Phospho-beta-D-ribosylamine ⇌ ADP + N1-(5-Phospho-D-ribosyl)glycinamide + H+ + Phosphate  (cytosol)
   Genes: JHFHOD_03422
Subsystem: Purine metabolism (De novo)

1. Phosphoribosylaminoimidazole carboxylase, EC 4.1.1.21
   5-amino-1-(5-phospho-D-ribosyl)imidazole + CO2 ⇌ 5-amino-1-(5-phospho-D-ribosyl)imidazole-4-carboxylate + H+  (cytosol)
   Genes: JHFHOD_00498
Subsystem: IMP Biosynthesis

1. Alcohol dehydrogenase  glycerol  NADP, EC 1.1.1.2, 1.1.1.21, 1.1.1.372, 1.1.1.72
   D-Glyceraldehyde + H+ + NADPH ⇌ Glycerol + NADP+  (cytosol)
   Genes: JHFHOD_00381 or JHFHOD_00489 or JHFHOD_00788 or JHFHOD_01141
2. D-Glyceraldehyde dehydrogenase, EC 1.2.1.3
   D-Glyceraldehyde + H2O + NAD+ → (R)-Glycerate + 2 H+ + NADH  (cytosol)
   Genes: JHFHOD_00225 or JHFHOD_02614 or JHFHOD_03220
Subsystem: Glycerolipid metabolism

1. Aldehyde dehydrogenase (indole-3-acetaldehyde, NAD), EC 1.2.1.3
   H2O + Indole 3 acetaldehyde + NAD+ → 2 H+ + Indole 3 acetate + NADH  (cytosol)
   Genes: JHFHOD_00225 or JHFHOD_02614
2. ODH2E
   2 Oxoadipate + CoA + NAD+ → CO2 + Glutaryl-CoA mitochondria + NADH  (cytosol)
   Genes: JHFHOD_04170
Subsystem: Tryptophan metabolism

1. ATP:pantetheine-4'-phosphate adenylyltransferase, EC 2.7.7.3
   ATP + H+ + Pantetheine 4'-phosphate → Dephospho-CoA + Diphosphate  (cytosol)
   Genes: JHFHOD_04745
Subsystem: Cofactor and Prosthetic Group Biosynthesis, Pantothenate and CoA Biosynthesis

1. Adenosine 5'-phosphosulfate reductase;, EC 1.8.4.10
   Adenosine 5'-phosphosulfate + Reduced thioredoxin → AMP + 2 H+ + Sulfite + Oxidized thioredoxin  (cytosol)
   Genes: JHFHOD_00180 or JHFHOD_01742 or JHFHOD_01921
Subsystem: Sulfur metabolism

1. Arginase, EC 3.5.3.1
   L-Arginine + H2O → Ornithine + Urea  (cytosol)
   Genes: JHFHOD_02471 or JHFHOD_04682
Subsystem: Urea cycle/amino group metabolism

1. L-aspartate oxidase, EC 1.4.1.21
   L-Aspartate + NAD+ → 2 H+ + Iminoaspartate + NADH  (cytosol)
   Genes: JHFHOD_02776
2. NAPRTase (rev), EC 2.4.2.11
   H+ + Nicotinate + 5-Phospho-alpha-D-ribose 1-diphosphate ⇌ Nicotinate D-ribonucleotide + Diphosphate  (cytosol)
Subsystem: Nicotinate and nicotinamide metabolism

1. Arsenate reductase (thioredoxin), EC 1.20.4.1, 1.20.4.4
   Arsenate + Reduced thioredoxin + H+ → Arsenite + H2O + Oxidized thioredoxin  (cytosol)
Subsystem: arsenate detoxification II

1. Betaine-aldehyde dehydrogenase, EC 1.2.1.8
   Betaine aldehyde + H2O + NAD+ → Glycine betaine + 2 H+ + NADH  (cytosol)
   Genes: JHFHOD_00125
2. Glycine-cleavage complex, EC 1.4.4.2
   Glycine + H+ + Lipoylprotein → S Aminomethyldihydrolipoylprotein + CO2  (cytosol)
   Genes: JHFHOD_03084 or JHFHOD_04713 or (JHFHOD_04692 and JHFHOD_04713)
Subsystem: Glycine, serine and threonine metabolism

1. Beta glucosidase  periplasmic
   Cellobiose + H2O → 2 D-Glucose  (periplasm)
   Genes: JHFHOD_01942
Subsystem: Cell Envelope Biosynthesis, Cellulose Metabolism

1. Catalase, EC 1.11.1.21, 1.11.1.6
   2 Hydrogen peroxide → 2 H2O + O2  (cytosol)
   Genes: JHFHOD_05201 or JHFHOD_05579
2. Superoxide dismutase, EC 1.15.1.1
   2 H+ + 2 Superoxide anion → Hydrogen peroxide + O2  (cytosol)
   Genes: JHFHOD_02458 or JHFHOD_02689
Subsystem: ROS Detoxification

1. Cellobiose phosphorylase, EC 2.4.1.20
   Cellobiose + Phosphate ⇌ D-Glucose 1-phosphate + D-Glucose  (cytosol)
   Genes: JHFHOD_00751
Subsystem: Cellulose Metabolism

1. Choline dehydrogenase  FAD dependent, EC 1.1.99.1
   Choline + FAD → Betaine aldehyde + FADH2  (cytosol)
   Genes: JHFHOD_02912
Subsystem: Other function

1. CO2FO
   H2O + Carbon monoxide + Oxidized ferredoxin → CO2 + 2 H+ + Reduced ferredoxin  (cytosol)
   Genes: JHFHOD_01737
Subsystem: Oxidoreduction of electron transfer metabolites

1. MNXR26399
   Carbon monoxide + 2 Oxidized ferredoxin + H2O ⇌ CO2 + 2 Reduced ferredoxin + 2 H+  (cytosol)
   Genes: JHFHOD_01667 and JHFHOD_01668
Subsystem: Carbon metabolism

1. Cytochrome c reductase  pqq dependent
   2 Ferricytochrome c C42H52FeN8O6S2 [cytosol] + Reduced pyrroloquinoline-quinone [periplasm] → 2 Ferrocytochrome c C42H53FeN8O6S2 [cytosol] + Pyrroloquinoline-quinone [periplasm] + 2 H+ [periplasm]
2. Phenethylamine pqq  oxidoreductase  deaminating
   H2O + Phenethylamine + Pyrroloquinoline-quinone → Ammonium + Phenylacetaldehyde + Reduced pyrroloquinoline-quinone  (periplasm)
   Genes: JHFHOD_01317
Subsystem: Aromatic Compounds Degradation, Phenylacetyl CoA Catabolom

1. Menaquinol oxidase  71 protons
   2 H+ [cytosol] + Menaquinol 7 [cytosol] + 0.5 O2 [cytosol] → H2O [cytosol] + 2 H+ [extracellular space] + Menaquinone 7 [cytosol]
   Genes: JHFHOD_01071 or JHFHOD_03159 or JHFHOD_05368
Subsystem: Membrane bioenergetics

1. Menaquinone cytochrome oxidoreductase (periplasmic) 3 proton translocated / 2e-
   2 Ferricytochrome c [cytosol] + H+ [cytosol] + Menaquinol 8 [cytosol] → 2 Ferrocytochrome C [cytosol] + 3 H+ [periplasm] + Menaquinone 8 [cytosol]
   Genes: JHFHOD_04232 or (JHFHOD_03146 and JHFHOD_03147)
2. Menaquinone:FAD oxidoreductase
   FADH2 + Menaquinone 8 → FAD + Menaquinol 8  (cytosol)
   Genes: JHFHOD_00915 or JHFHOD_06016 or (JHFHOD_00915 and JHFHOD_06016) or (JHFHOD_00915 and JHFHOD_06017)
Subsystem: Energy Metabolism

1. DABA aminotransferase
   L-2,4-Diaminobutanoate + 2-Oxoglutarate + H+ ⇌ L-Aspartate 4-semialdehyde + L-Glutamate  (cytosol)
Subsystem: Alternate Carbon and Nitrogen source, Ectoine Metabolism

1. Dihydroneopterin aldolase
   Dihydroneopterin → 2 Amino 4 hydroxy 6 hydroxymethyl 7 8 dihydropteridine + Glycolaldehyde  (cytosol)
   Genes: JHFHOD_04741
2. Dihydropteroate synthase
   2 Amino 4 hydroxy 6 hydroxymethyl 7 8 dihydropteridine + 4-Aminobenzoate → Dihydropteroate + H2O  (cytosol)
   Genes: JHFHOD_00526
Subsystem: Folate biosynthesis

1. 1,2-Dihydroxy-1,2-dihydrophenylacetyl-CoA Hydratase/Isomerase/Ketothiolase complex
   CoA + 2 H2O + 1,2-Dihydroxy-1,2-dihydrophenylacetyl-CoA → (3S)-3-Hydroxyadipyl-CoA + Acetyl-CoA + H+ + Hydrogen  (cytosol)
   Genes: JHFHOD_02553 and JHFHOD_03089
2. 3-hydroxyadipyl-CoA dehydrogenase
   (3S)-3-Hydroxyadipyl-CoA → Hydrogen + 3-Oxoadipyl-CoA  (cytosol)
   Genes: JHFHOD_03014
Subsystem: Phenylacetyl-CoA pathway

1. Cysteine racemase
   L-Cysteine ⇌ D-Cysteine  (cytosol)
2. Methionine racemase
   L-Methionine ⇌ D-Methionine  (cytosol)
Subsystem: Alternate Carbon and Nitrogen source, D Amino acids Metabolism

1. Ketoglutarate semialdehyde dehydrogenase
   2 5 Dioxopentanoate + H2O + NADP+ ⇌ 2-Oxoglutarate + 2 H+ + NADPH  (cytosol)
   Genes: JHFHOD_00655
Subsystem: Alternate Carbon, Ascorbate and Aldarate Metabolism

1. Formate dehydrogenase, EC 1.2.1.2
   Formate + NAD+ → CO2 + NADH  (cytosol)
   Genes: JHFHOD_05894 and JHFHOD_05895
Subsystem: Methane metabolism

1. FGFT_1
   N1-(5-Phospho-D-ribosyl)glycinamide + H2O + 5,10-Methenyltetrahydrofolate → N2-Formyl-N1-(5-phospho-D-ribosyl)glycinamide + 2 H+ + 5,6,7,8-Tetrahydrofolate  (cytosol)
   Genes: JHFHOD_03145
2. Glycine cleavage complex, EC 2.1.2.10
   S Aminomethyldihydrolipoylprotein + 5,6,7,8-Tetrahydrofolate → Dihydrolipolprotein + 5,10-Methylenetetrahydrofolate + Ammonium  (cytosol)
   Genes: JHFHOD_03084
Subsystem: One carbon pool by folate

1. Gluconate 2 dehydrogenase  periplasm
   D-Gluconate [periplasm] + Ubiquinone-8 [cytosol] ⇌ 2-Dehydro-D-gluconate [periplasm] + Ubiquinol-8 [cytosol]
   Genes: JHFHOD_00167 and JHFHOD_02898
Subsystem: Glycolysis

1. Glucan hydrolysis by beta-1,4- and beta-1,3 glucosidase
   Beta-1,3/1,4-glucan (Barley, n=4, Glc beta1->3,4 Glc) + 3 H2O → 4 D-Glucose  (cytosol)
   Genes: JHFHOD_01615 or JHFHOD_03320 or JHFHOD_05964
2. Glucan hydrolysis by beta-1,4- and beta-1,3 glucosidase
   Beta-1,3/1,4-glucan (Barley, n=6, Glc beta1->3,4 Glc) + 5 H2O → 6 D-Glucose  (cytosol)
   Genes: JHFHOD_01615 or JHFHOD_03320 or JHFHOD_05964
Subsystem: Glucan Metabolism

1. Glutamate synthase (ferredoxin)
   2-Oxoglutarate + 2 Reduced ferredoxin + L-Glutamine + 2 H+ → 2 Oxidized ferredoxin + 2 L-Glutamate  (cytosol)
   Genes: JHFHOD_02263
Subsystem: Amino acid metabolism: Alanine, Aspartate and Glutamate metabolism

1. Gylcine dehydrogenase (deamidating)
   Glyoxylate + H+ + NADH + Ammonium → Glycine + H2O + NAD+  (cytosol)
   Genes: JHFHOD_02497
Subsystem: Photorespiration/Glyoxylate Degredation

1. Glyoxalase I; Ni-dependent, EC 4.4.1.5
   (R)-S-Lactoylglutathione ⇌ Reduced glutathione + Methylglyoxal  (cytosol)
   Genes: JHFHOD_05465
2. Phosphoketolase (fructose-6-phosphate utilizing)
   D-Fructose 6-phosphate + Phosphate → Acetyl phosphate + D-Erythrose 4-phosphate + H2O  (cytosol)
   Genes: JHFHOD_05040
Subsystem: Calvin cycle/Pentose phosphate pathway

1. Glutathione peridoxase, EC 1.11.1.9
   2 Reduced glutathione + Hydrogen peroxide → Oxidized glutathione + 2 H2O  (cytosol)
   Genes: JHFHOD_00443 or JHFHOD_01127 or JHFHOD_02846 or JHFHOD_03635 or JHFHOD_03753
2. 5-Oxoproline amidohydrolase (ATP-hydrolysing) (ir), EC 3.5.2.9
   5-Oxoproline + ATP + 2 H2O → ADP + L-Glutamate + H+ + Phosphate  (cytosol)
Subsystem: Glutathione metabolism

1. 3-Mercaptopyruvate:Cyanide Sulfurtransferase
   Mercaptopyruvate + Sulfite → Pyruvate + Thiosulfate  (cytosol)
Subsystem: Sulfite metabolism

1. 4-hydroxy-2-oxopentanoate aldolase(p-xylene), EC 4.1.2.n4, 4.1.3.39, 4.1.3.43
   4-Hydroxy-2-oxohexanoic acid → Propanal + Pyruvate  (cytosol)
Subsystem: Aromatic Compounds Degradation, Toluene Pathway

1. HYDA1
   Hydrogen [extracellular space] + 2 H+ [cytosol] + Menaquinone 6 [cytosol] → 2 H+ [extracellular space] + Menaquinol 6 [cytosol]
   Genes: JHFHOD_04565
2. LDH D1
   D-Lactate + Menaquinone 6 → Menaquinol 6 + Pyruvate  (cytosol)
   Genes: JHFHOD_05324
Subsystem: Respiratory chain

1. B-ketoacyl synthetase (palmitate, n-C16:0), EC 2.3.1.41, 2.3.1.85
   Acetyl-CoA + 20 H+ + 7 Malonyl CoA + 14 NADPH → 7 CO2 + 8 CoA + 6 H2O + Hexadecanoate (n-C16:0) + 14 NADP+  (cytosol)
   Genes: (JHFHOD_02652 and JHFHOD_03305) or (JHFHOD_02851 and JHFHOD_03462 and JHFHOD_04006) or (JHFHOD_02851 and JHFHOD_03462 and JHFHOD_04006 and JHFHOD_05072)
Subsystem: Fatty acid elongation

1. R00457
   2-Oxoglutarate + L-Lysine ⇌ L 2 Aminoadipate 6 semialdehyde + L-Glutamate  (cytosol)
Subsystem: L-alpha-aminoadipic acid (L-AAA) biosynthesis

1. Laminaribiase
   H2O + Laminaribiose → 2 D-Glucose  (cytosol)
   Genes: JHFHOD_03320 or JHFHOD_05964
Subsystem: Laminarine Metabolism

1. Methylmalonate-semialdehyde dehydrogenase (malonic semialdehyde), EC 1.2.1.18, 1.2.1.27
   CoA + Malonate semialdehyde + NAD+ → Acetyl-CoA + CO2 + NADH  (cytosol)
   Genes: JHFHOD_01024
Subsystem: Inositol Metabolism

1. Mannitol dehydrogenase (fructose), EC 1.1.1.11, 1.1.1.67
   D-Mannitol + NAD+ → D-Fructose + H+ + NADH  (cytosol)
2. Mannitol dehydrogenase, EC 1.1.1.255
   D-Mannitol + NAD+ ⇌ H+ + D-Mannose + NADH  (cytosol)
Subsystem: Mannitol Metabolism

1. Nitrite transport, extracellular
   Nitrite [cytosol] ⇌ Nitrite [extracellular space]
   Genes: JHFHOD_01429
2. Cation Diffusion Facilitator (Cdf) Tcdb:2.A.4.2.3
   Zinc [extracellular space] → Zinc [cytosol]
   Genes: JHFHOD_00005 or JHFHOD_04822 or JHFHOD_05386
Subsystem: Channel-type facilitator

1. Nalpha-(beta-alanyl)-L-histidine hydrolase IR
   L-Carnosine + H2O → Beta-Alanine + L-Histidine  (cytosol)
   Genes: JHFHOD_02349
Subsystem: beta-Alanine metabolism

1. Ammomnium proton dissociation
   H+ + Ammonia ⇌ Ammonium  (cytosol)
   Genes: none (spontaneous)
Subsystem: Other

1. Nitrate transport, extracellular
   Nitrate [extracellular space] ⇌ Nitrate [cytosol]
   Genes: JHFHOD_01429
Subsystem: NO3 transport

1. Nucleoside-triphosphatase (ATP), EC 3.6.1.15, 3.6.1.3, 3.6.1.5, 3.6.1.8, 3.6.3.1, 3.6.3.10, 3.6.3.11, 3.6.3.12, 3.6.3.14, 3.6.3.15, 3.6.3.16, 3.6.3.17, 3.6.3.18, 3.6.3.19, 3.6.3.2, 3.6.3.20, 3.6.3.21, 3.6.3.22, 3.6.3.23, 3.6.3.24, 3.6.3.25, 3.6.3.26, 3.6.3.27, 3.6.3.28, 3.6.3.29, 3.6.3.3, 3.6.3.30, 3.6.3.31, 3.6.3.32, 3.6.3.33, 3.6.3.34, 3.6.3.35, 3.6.3.36, 3.6.3.37, 3.6.3.38, 3.6.3.39, 3.6.3.4, 3.6.3.40, 3.6.3.41, 3.6.3.42, 3.6.3.43, 3.6.3.44, 3.6.3.46, 3.6.3.47, 3.6.3.48, 3.6.3.49, 3.6.3.5, 3.6.3.50, 3.6.3.51, 3.6.3.52, 3.6.3.53, 3.6.3.54, 3.6.3.6, 3.6.3.7, 3.6.3.8, 3.6.3.9, 3.6.4.1, 3.6.4.10, 3.6.4.11, 3.6.4.12, 3.6.4.13, 3.6.4.2, 3.6.4.3, 3.6.4.4, 3.6.4.5, 3.6.4.6, 3.6.4.7, 3.6.4.8, 3.6.4.9
   ATP + H2O → ADP + H+ + Phosphate  (cytosol)
   Genes: JHFHOD_01547 or JHFHOD_03240
2. ATP maintenance requirement, EC 3.6.1.15, 3.6.1.3, 3.6.1.5
   ATP + H2O → ADP + H+ + Phosphate  (cytosol)
Subsystem: Biomass and maintenance functions

1. NTRARz
   Nitrate + Reduced thioredoxin → H2O + Nitrite + Oxidized thioredoxin  (cytosol)
   Genes: JHFHOD_00443
Subsystem: Nitrite metabolism

1. OGDE1
   2 Oxoadipate + Lipoamide + H+ → S-Glutaryldihydrolipoamide + CO2  (cytosol)
   Genes: JHFHOD_04170 or JHFHOD_04171
Subsystem: Lysine degradation

1. OIVD2E
   (S)-3-Methyl-2-oxopentanoate + CoA + 4 H+ + NAD+ → CO2 + 2-methylbutanoyl-CoA + NADH  (cytosol)
Subsystem: Stickland Reaction

1. PC2DHG
   Dihydrosirohydrochlorin + NADP+ → NADPH + Sirohydrochlorin + H+  (cytosol)
   Genes: JHFHOD_04352
Subsystem: Porphyrin and chlorophyll metabolism

1. Penicillin Amidase, EC 3.5.1.11
   H2O + Penicillin G ⇌ H+ + 6 Aminopenicillanic acid + Phenylacetic acid  (periplasm)
   Genes: JHFHOD_04135
Subsystem: penicillin breakdown

1. Phosphoenolpyruvate carboxylase
   Bicarbonate + Phosphoenolpyruvate → Oxaloacetate + Phosphate  (cytosol)
   Genes: JHFHOD_02277
Subsystem: Pyruvate metabolism/TCA Reactions

1. L Phenylalanine tetrahydrobiopterinoxygen oxidoreductase  Tetrahydromonapterin
   O2 + L-Phenylalanine + Tetrahydromonapterin → Dihydromonapterin + H2O + L-Tyrosine  (cytosol)
   Genes: JHFHOD_04139
Subsystem: Aromatic Compounds Degradation, Homogentisate pathway

1. Pyridoxal oxidase, EC 1.4.3.5
   2 Hydrogen peroxide + Pyridoxamine → 2 H2O + Ammonium + 0.5 O2 + Pyridoxal  (cytosol)
   Genes: JHFHOD_02836
Subsystem: Pyridoxine Metabolism

1. Raffinose hydrolyzing enzyme, EC 3.2.1.26
   H2O + Raffinose → D-Fructose + Melibiose  (cytosol)
   Genes: JHFHOD_00355
Subsystem: Raffinose Metabolism

1. TGTpts
   Phosphoenolpyruvate [cytosol] + Tagatose [extracellular space] → Pyruvate [cytosol] + D-Tagatose 6-phosphate [cytosol]
Subsystem: PEP-dependent transporter

1. UDP-N-acetylglucosamine 4-epimerase, EC 5.1.3.2, 5.1.3.7
   UDP-N-acetyl-D-glucosamine ⇌ UDP-N-acetyl-D-galactosamine  (cytosol)
   Genes: JHFHOD_05407
Subsystem: Aminosugar metabolism

1. UDP-N-acetylglucosamine 1-carboxyvinyltransferase
   Phosphoenolpyruvate + UDP-N-acetyl-D-glucosamine → Phosphate + UDP-N-acetyl-3-O-(1-carboxyvinyl)-D-glucosamine  (cytosol)
   Genes: JHFHOD_02733
Subsystem: Cell Wall/Membrane/Envelope Metabolism

1. UDDH23
   H2O + UDP-2,3-bis(3-hydroxytetradecanoyl)glucosamine → 2 H+ + 2,3-Bis(3-hydroxytetradecanoyl)-beta-D-glucosaminyl 1-phosphate + UMP  (cytosol)
   Genes: JHFHOD_03438
Subsystem: Lipopolysaccharide biosynthesis

1. Urease, EC 3.5.1.5
   H2O + 2 H+ + Urea → CO2 + 2 Ammonium  (cytosol)
   Genes: JHFHOD_02269 or JHFHOD_02276 or (JHFHOD_02273 and JHFHOD_02276) or (JHFHOD_02273 and JHFHOD_02275 and JHFHOD_02276) or (JHFHOD_02270 and JHFHOD_02271 and JHFHOD_02272 and JHFHOD_02273 and JHFHOD_02275)
Subsystem: UREA CYCLE